Exchange and demand reactions in Lactiplantibacillus plantarum
Subsystem of Lactobacillus plantarum strain Lp790 (Tjmoutinho/Lactobacillus), a genome-scale metabolic model of Lactiplantibacillus plantarum. It holds 99 reactions.

Boundary reactions, extracellular, both ways: H+; L-methionine R-oxide; Pb; Glycine; L-alanylglycine; ala-L-Thr-L; ala-L-glu-L; Salicin; Cd2+; GLUM; D-Fructose; Glycerol-3-phosphate; H2O; L-Glutamate; Na+; Cu2+; D-Mannitol; Cys-Gly; GLCN; NH3; Fe2+; Maltose; Glycerol; Gly-Met; Phosphate; L-Methionine; Choline sulfate; Zn2+; Choline; ala-L-asp-L; Sucrose; Dulcose; Gly-Phe; D-Serine; L-Serine; Xylose; Ferrichrome; D-Methionine; N-Acetyl-D-glucosamine; Butyro-betaine; Gly-Cys; Ursin; XAN; Gly-Gln; Allantoin; Riboflavin; Sorbitol; D-Alanine; L-Malate; 2-Oxoglutarate; Cytosine; Mg; D-Mannose; Thiamin; L-Lactate; L-Lysine; BET; Gly-Tyr; fe3; Mn2+; Co2+; ARSENOBETAINE; L-Methionine S-oxide; Hg2+; Ala-Leu; gly-asp-L; D-Glucose; TRHL; D-Ribose; HYXN; crotonobetaine; gly-pro-L; Gly-Leu; BIOT; O2; gly-glu-L; Ala-Gln; Uracil; L-Glutamine; met-L-ala-L; gly-asn-L; K+; Ala-His; CELB; CO2; Lanosterol; Folate; Spermidine; Ca2+; Heme; Nicotinamide ribonucleotide; L-Valine; Sulfate; ocdca; PAN; Cl-; Menaquinone 7; L-Isoleucine.

Boundary reactions, cytosol, both ways: Biomass.